One subsystem of AGORA2 Klebsiella pneumoniae subsp pneumoniae KPNIH18, a genome-scale metabolic model of Klebsiella pneumoniae subsp pneumoniae KPNIH18, version 2.01: 24 reactions and 33 genes.
Reactions are grouped by the subsystem they have in other AGORA2 strains.

reaction | equation | compartment | EC | gene rule | PMID
L-aspartate oxidase | L-aspartate + H2O + O2 => Hydrogen peroxide + Ammonium + Oxaloacetate | cytoplasm | 1.4.3.16 | WP_004152217.1 or KPNIH18_RS07490 or WP_002914076.1 | -
L-aspartate oxidase | L-aspartate + NAD+ => 2 H+ + Iminoaspartate + NADH | cytoplasm | 1.4.3.16 | WP_004151778.1 | -
quinolinate synthase | Dihydroxyacetone phosphate + Iminoaspartate => 2 H2O + phosphate + quinolinate(2-) | cytoplasm | 4.1.99.- | 1128952.3.1898.peg | -
Nicotinate-Nucleotide Diphosphorylase (Carboxylating) | 2 H+ + 5-Phospho-alpha-D-ribose 1-diphosphate + quinolinate(2-) => CO2 + Nicotinate D-ribonucleotide + Diphosphate | cytoplasm | 2.4.2.19 | 1128952.3.1285.peg | -
Nicotinate-Nucleotide Adenylyltransferase | ATP + H+ + Nicotinate D-ribonucleotide => Deamino-NAD+ + Diphosphate | cytoplasm | 2.7.7.1, 2.7.7.18 | 1128952.3.1824_4.peg | -
NAD synthase (nh3) | ATP + Deamino-NAD+ + Ammonium => AMP + H+ + NAD+ + Diphosphate | cytoplasm | 6.3.1.5, 6.3.5.1 | 1128952.3.3712.peg | -
NAD Synthase (Glutamine-Hydrolysing) | ATP + Deamino-NAD+ + L-glutamine + H2O => AMP + L-glutamate + H+ + NAD+ + Diphosphate | cytoplasm | 6.3.5.1 | WP_004185139.1 | -
Deamino-NAD+ Nucleotidohydrolase | Deamino-NAD+ + H2O <=> AMP + 2 H+ + Nicotinate D-ribonucleotide | cytoplasm | 3.6.1.9 | WP_004198440.1 | -
Nicotinate-nucleotide dimethylbenzimidazole phosphoribosyltransferase | 5,6-Dimethylbenzimidazole + Nicotinate D-ribonucleotide => N1-(5-Phospho-alpha-D-ribosyl)-5,6-dimethylbenzimidazole + H+ + Nicotinate | cytoplasm | 2.4.2.21 | KPNIH18_RS19560 or WP_004151493.1 or KPNIH18_RS23125 or WP_004151088.1 | -
NAPRTase | H+ + Nicotinate + 5-Phospho-alpha-D-ribose 1-diphosphate => Nicotinate D-ribonucleotide + Diphosphate | cytoplasm | 2.4.2.11 | KPNIH18_RS04890 or WP_002898217.1 | -
Nicotinate D-Ribonucleotide Phosphohydrolase | H2O + Nicotinate D-ribonucleotide => Nicotinate D-ribonucleoside + phosphate | cytoplasm | 3.1.3.-, 3.1.3.5 | KPNIH18_RS10145 or KPNIH18_RS22615 | -
nucleotide phosphatase | H+ + Nicotinate + alpha-D-Ribose 1-phosphate <=> Nicotinate D-ribonucleoside + phosphate | cytoplasm | 2.4.2.1 | KPNIH18_RS21015 or WP_002887789.1 | -
L-aspartate oxidase | L-aspartate + Fumarate => H+ + Iminoaspartate + Succinate | cytoplasm | 1.4.3.16 | - | -
L-aspartate oxidase | L-aspartate + O2 => Hydrogen peroxide + H+ + Iminoaspartate | cytoplasm | 1.4.3.16 | 1128952.3.4208.peg | -
L-aspartate:nad[c]P+ oxidoreductase (deaminating) | L-aspartate + NADP+ => 2 H+ + Iminoaspartate + NADPH | cytoplasm | 1.4.1.21 | WP_004151778.1 | -
NAD diphosphatase | H2O + NAD+ => AMP + 2 H+ + NMN | cytoplasm | 3.6.1.22, 3.6.1.9 | WP_004198440.1 | -
nicotinamide-nucleotide adenylyltransferase | ATP + H+ + NMN => NAD+ + Diphosphate | cytoplasm | 2.7.7.1, 2.7.7.18 | KPNIH18_RS21040 or KPNIH18_RS19055 | -
NMN phosphatase | ADP + H+ + NMN => ATP + N-Ribosylnicotinamide | cytoplasm | 3.1.3.2 | KPNIH18_RS21040 or KPNIH18_RS21190 | -
Purine-Nucleoside Phosphorylase | phosphate + N-Ribosylnicotinamide <=> H+ + Nicotinamide + alpha-D-Ribose 1-phosphate | cytoplasm | 2.4.2.-, 2.4.2.1 | KPNIH18_RS21015 or WP_002887789.1 | -
nicotinamidase | H2O + Nicotinamide => Nicotinate + Ammonium | cytoplasm | 3.5.1.19 | WP_002898927.1 or KPNIH18_RS03465 | -
NAD Kinase | ATP + NAD+ => ADP + H+ + NADP+ | cytoplasm | 2.7.1.23 | KPNIH18_RS24395 | -
NAD kinase (dTTP) | dTTP + NAD+ => dTDP + H+ + NADP+ | cytoplasm | 2.7.1.23 | KPNIH18_RS24395 | -
NADP phosphatase | H2O + NADP+ => NAD+ + phosphate | cytoplasm | 3.1.3.-, 3.1.3.1, 3.1.3.2 | WP_002911505.1 | -
NAD(P) transhydrogenase (B-specific) | NAD+ + NADPH <=> NADH + NADP+ | cytoplasm | 1.6.1.1 | KPNIH18_RS10070 or WP_002883016.1 or KPNIH18_RS16285 or KPNIH18_RS16290 or WP_002903386.1 | -

Genes: WP_004152217.1, KPNIH18_RS07490, WP_002914076.1, WP_004151778.1, 1128952.3.4208.peg, WP_004198440.1, KPNIH18_RS24395, WP_002911505.1, 1128952.3.3712.peg, WP_004185139.1, KPNIH18_RS04890, WP_002898217.1, KPNIH18_RS21040, KPNIH18_RS19055, KPNIH18_RS21190, WP_002898927.1, KPNIH18_RS03465, 1128952.3.1824_4.peg, KPNIH18_RS19560, WP_004151493.1, KPNIH18_RS23125, WP_004151088.1, 1128952.3.1285.peg, KPNIH18_RS21015, WP_002887789.1, KPNIH18_RS10145, KPNIH18_RS22615, 1128952.3.1898.peg, KPNIH18_RS10070, WP_002883016.1, KPNIH18_RS16285, KPNIH18_RS16290, WP_002903386.1

Subsystem: NAD metabolism